A KEGG organism pathway
Organism: Burkholderia sp. THE68 (Prokaryotes > Bacteria > Betaproteobacteria > Burkholderia)
The steps and any description are KEGG's general ones. This genome's genes are matched to them by orthology.
Only part of this genome's gene assignments is listed here.

Reactions:
- Nitrite => Ammonia. Ammonia + 3 NAD+ + 2 H2O <=> Nitrite + 3 NADH + 3 H+ (R00787, EC 1.7.1.15, 1.7.1.4). Catalysed by nitrite reductase (NADH) large subunit: nirB (BTHE68_31140); nitrite reductase (NADH) small subunit: nirD-2 (BTHE68_31150); nitrite reductase [NAD(P)H] large subunit: BTHE68_31160.
- Nitrite => Ammonia. Ammonia + 3 NADP+ + 2 H2O <=> Nitrite + 3 NADPH + 3 H+ (R00789, EC 1.7.1.4). Catalysed by nitrite reductase [NAD(P)H] large subunit: BTHE68_31160.
- L-Glutamate <=> Ammonia. L-Glutamate + NAD+ + H2O <=> 2-Oxoglutarate + Ammonia + NADH + H+ (R00243, EC 1.4.1.2, 1.4.1.3). Catalysed by glutamate dehydrogenase (NAD(P)+): gdhA (BTHE68_03030); glutamate dehydrogenase: BTHE68_30660.
- L-Glutamate <=> Ammonia. L-Glutamate + NADP+ + H2O <=> 2-Oxoglutarate + Ammonia + NADPH + H+ (R00248, EC 1.4.1.13, 1.4.1.3). Catalysed by glutamate dehydrogenase (NAD(P)+): gdhA; glutamate synthase (NADPH) large chain: glt1 (BTHE68_22800); glutamate synthase (NADPH) small chain: gltD (BTHE68_22790).
- L-Glutamine => L-Glutamate. 2 L-Glutamate + NADP+ <=> L-Glutamine + 2-Oxoglutarate + NADPH + H+ (R00114, EC 1.4.1.13). Catalysed by glutamate synthase (NADPH) large chain: glt1; glutamate synthase (NADPH) small chain: gltD.
- CO2 => HCO3-. HCO3- + H+ <=> CO2 + H2O (R10092, EC 4.2.1.1). Catalysed by carbonic anhydrase: BTHE68_12880, BTHE68_58460.
- Nitrile => Ammonia. Nitrile + 2 H2O <=> Carboxylate + Ammonia (R00540, EC 3.5.5.1). Catalysed by nitrilase: BTHE68_46750.

Other genes on the map:
- BTHE68_03000: nitrate transporter [K02575]

This pathway is Nitrogen metabolism - Burkholderia sp. THE68.
KEGG pathway burt00910
Class: Metabolism > Energy metabolism
